Gut microbiome atlas model msp_0621: Selenocompound metabolism
Organism: Intestinibacter bartlettii (metagenomic species pangenome msp_0621)
4 reactions.
The model file names no subsystems; reactions are grouped by the subsystem or pathway that their identifiers have in BiGG, VMH, KEGG or MetaCyc, so a group may be only a fragment of its pathway.

- H2O + Selenomethionine <-> NH3 + 2-Oxobutyrate + Methaneselenol in the cytosol. Selenomethionine methanethiol-lyase (deaminating) (EC 4.4.1.11), no gene assigned.
- 3 NADPH + 3 H+ + Selenite -> 3 H2O + 3 NADP + Selenide in the cytosol. Hydrogen selenide:NADP+ oxidoreductase (EC 1.8.1.-), no gene assigned.
- H2O + ATP + Selenide <-> Phosphate + AMP + 2 H+ + Selenophosphate in the cytosol. ATP:selenide, water phosphotransferase (EC 2.7.9.3), no gene assigned.
- 2 H+ + Selenophosphate + L-Seryl-tRNA(Sec) <-> Phosphate + L-Selenocysteinyl-tRNA(Sec) in the cytosol. selenocysteine synthase (EC 2.9.1.1), no gene assigned.